Tryptophan metabolism in an organism or community that the file does not name
Subsystem of Salmonella_SEED_model (Waschina/gapseqEval), a genome-scale metabolic model of an organism or community that the file does not name. It holds 8 reactions and 6 genes.
The model file names no subsystems; reactions are grouped by the subsystem or pathway that their identifiers have in BiGG, VMH, KEGG or MetaCyc, so a group may be only a fragment of its pathway.

1. 5-Hydroxykynurenamine decarboxy-lyase (rxn03360_c0), EC 4.1.1.28
   CO2 + 5-Hydroxykynurenamine ⇌ H+ + 5-Hydroxykynurenine  (cytosol_0)
   Genes: 6666666.524383.peg.4059

2. L-Tryptophan decarboxy-lyase (rxn00484_c0), EC 4.1.1.105, 4.1.1.28
   L-Tryptophan + H+ → CO2 + Tryptamine  (cytosol_0)
   Genes: 6666666.524383.peg.4059

3. L tryptophan indole lyase deaminating pyruvate forming (rxn00473_c0), EC 4.1.99.1
   H2O + L-Tryptophan → NH3 + Pyruvate + indol  (cytosol_0)
   Genes: 6666666.524383.peg.3817

4. rxn03366 (rxn03366_c0), EC 1.2.1.-
   H2O + NADP + 5-(2'-Formylethyl)-4,6-dihydroxypicolinate ⇌ NADPH + 2 H+ + 5-(2'-Carboxyethyl)-4,6-dihydroxypicolinate  (cytosol_0)
   Genes: 6666666.524383.peg.3522

5. rxn03365 (rxn03365_c0), EC 1.2.1.-
   H2O + NAD + 5-(2'-Formylethyl)-4,6-dihydroxypicolinate ⇌ NADH + 2 H+ + 5-(2'-Carboxyethyl)-4,6-dihydroxypicolinate  (cytosol_0)
   Genes: 6666666.524383.peg.3522

6. 2 oxoadipate dehydrogenase complex (rxn01418_c0), EC 1.2.4.2, 1.8.1.4, 2.3.1.61
   NAD + CoA + H+ + 2-Oxoadipate ⇌ NADH + CO2 + Glutaryl-CoA  (cytosol_0)
   Genes: 6666666.524383.peg.884

7. 5-Hydroxy-L-tryptophan decarboxy-lyase (rxn01948_c0), EC 4.1.1.28
   H+ + 5-Hydroxy-L-tryptophan ⇌ CO2 + Serotonin  (cytosol_0)
   Genes: 6666666.524383.peg.4059

8. Indole-3-acetamide amidohydrolase (rxn02222_c0), EC 3.5.1.4
   H2O + Indole-3-acetamide → NH3 + Indoleacetate  (cytosol_0)
   Genes: 6666666.524383.peg.218 or 6666666.524383.peg.645

Genes: 6666666.524383.peg.4059, 6666666.524383.peg.3817, 6666666.524383.peg.3522, 6666666.524383.peg.884, 6666666.524383.peg.218, 6666666.524383.peg.645